One subsystem of JX_bin_10_pep (JianfengLiu1/Biohydrogen_GEMs_iMeta), a genome-scale metabolic model of an organism or community that the file does not name: 5 reactions and 2 genes.
The model file names no subsystems; reactions are grouped by the subsystem or pathway that their identifiers have in BiGG, VMH, KEGG or MetaCyc, so a group may be only a fragment of its pathway.

- ADP [cytosol] + 4 H+ [periplasm] + Phosphate [cytosol] <-> ATP [cytosol] + H2O [cytosol] + 3 H+ [cytosol]. ATP synthase (four protons for one ATP) (periplasm) (EC 3.6.3.14), encoded by JX_bin_10_GM001025. MetaNetX MNXR96136.
- 4 H+ [cytosol] + 0.5 O2 [cytosol] + Ubiquinol-8 [cytosol] -> H2O [cytosol] + 4 H+ [periplasm] + Ubiquinone-8 [cytosol]. Cytochrome oxidase bo3 (ubiquinol-8: 4 protons) (periplasm), no gene assigned. MetaNetX MNXR97036.
- Glycerol 3-phosphate + Menaquinone 8 -> Dihydroxyacetone phosphate + Menaquinol 8 in the cytosol. Glycerol-3-phosphate dehydrogenase (menaquinone-8), no gene assigned. Rhea 29223, 29224; MetaNetX MNXR99881.
- H+ + NADPH + Oxidized thioredoxin -> NADP+ + Reduced thioredoxin in the cytosol. Thioredoxin reductase (NADPH) (EC 1.6.4.5, 1.8.1.9), encoded by JX_bin_10_GM000474. KEGG R02016; MetaNetX MNXR104766.
- 4 H+ [cytosol] + Menaquinone 8 [cytosol] + NADH [cytosol] -> 3 H+ [periplasm] + Menaquinol 8 [cytosol] + NAD+ [cytosol]. NADH dehydrogenase (menaquinone-8 & 3 protons) (periplasm) (EC 1.6.5.3), no gene assigned.

Subsystem: Oxidative Phosphorylation